One subsystem of AGORA2 Escherichia coli MP021017 6, a genome-scale metabolic model of Escherichia coli MP021017 6, version 2.01: 13 reactions and 8 genes.

reaction | equation | compartment | EC | gene rule | PMID
N-Acetyl-D-galactosaminyl-(N-acetylneuraminyl)-D-galactosyl-D-glucosylceramide Hydrolase | N-Acetyl-D-galactosaminyl-1,4-beta-N-acetylneuraminyl-2,3-alpha-D- galactosyl-1,4-beta-D-glucosylceramide + H2O <=> N-acetylneuraminate + GA2 | cytosol | - | WP_001686558.1 | -
(N-Acetylneuraminyl)-D-galactosyl-D-glucosylceramide hydrolase | beta-D-Galactosyl-1,4-beta-D-glucosylceramide + N-acetylneuraminate <=> alpha-N-acetylneuraminosyl-(2->3)-beta-D-galactosyl-(1->4)-beta-D-glucosylceramide(1-) + H2O | cytosol | - | WP_001686558.1 | -
beta-D-Galactosyl-1,4-beta-D-glucosylceramide galactohydrolase | beta-D-Galactosyl-1,4-beta-D-glucosylceramide + H2O <=> D-Galactose + D-glucosyl-N-acylsphingosine | cytosol | - | ECMP0210176_RS01960 | -
beta-D-Galactosyl-1,4-beta-D-glucosylceramide galactohydrolase | beta-D-Galactosyl-1,4-beta-D-glucosylceramide + H2O <=> beta D-Galactose + D-glucosyl-N-acylsphingosine | cytosol | - | ECMP0210176_RS01960 | -
Phosphatidate Phosphatase | ceramide 1-phosphate(2-) + H2O => N-acylsphingosine + phosphate | cytosol | 3.1.3.4 | WP_001301338.1 | -
Sphingomyelin Synthase (Homo Sapiens) | N-acylsphingosine + Phosphatidylcholine => diglyceride + sphingomyelin betaine | cytosol | - | WP_000461657.1 | -
Sphingomyelin Phosphodiesterase | H2O + sphingomyelin betaine => choline phosphate(1-) + N-acylsphingosine + H+ | cytosol | 3.1.4.12 | WP_001412151.1 or ECMP0210176_RS23945 | -
S-Adenosyl-L-Methionine:Phosphodimethylethanolamine N-Methyltransferase | Phosphodimethylethanolamine + S-Adenosyl-L-methionine <=> S-Adenosyl-L-homocysteine + choline phosphate(1-) | cytosol | 2.1.1.103 | WP_000139043.1 | -
S-Adenosyl-L-Methionine:Methylethanolamine Phosphate N-Methyltransferase | N-methylethanolaminium phosphate(1-) + S-Adenosyl-L-methionine <=> Phosphodimethylethanolamine + S-Adenosyl-L-homocysteine + 2 H+ | cytosol | 2.1.1.103 | WP_000139043.1 | -
Phosphatidate Phosphatase | H2O + sphingosine 1-phosphate(1-) => phosphate + sphingosine(1+) | cytosol | 3.1.3.4 | WP_001301338.1 | -
Sialidase, Cytosol (Neu2) | N-acetylneuraminosyl-D-galactosyl-N-acetyl-D-galactosaminyl-(N-acetylneuraminosyl)-D-galactosyl-D-glucosylceramide dianion + H2O => N-acetylneuraminate + ganglioside GM1 | cytosol | - | WP_001686558.1 | -
Serine C-Palmitoyltransferase | H+ + Palmitoyl-CoA (n-C16:0CoA) + L-serine => (2S)-1-hydroxy-3-oxooctadecan-2-aminium + CO2 + CoA | cytosol | 2.3.1.50 | WP_001686961.1 | -
3-Sn-Phosphatidate Phosphohydrolase Sphingolipid Metabolism | H2O + (2S,3R)-2-azaniumyl-3-hydroxyoctadecyl phosphate => phosphate + sphinganine(1+) | cytosol | 3.1.3.4 | WP_001301338.1 | -

Subsystem: Sphingolipid metabolism